NP_bin_15_pep (JianfengLiu1/Biohydrogen_GEMs_iMeta): Folate Metabolism
Organism: an organism or community that the file does not name
10 reactions and 8 genes.
The model file names no subsystems; reactions are grouped by the subsystem or pathway that their identifiers have in BiGG, VMH, KEGG or MetaCyc, so a group may be only a fragment of its pathway.

1. Alkaline phosphatase  Dihydroneopterin (AKP1), EC 3.1.3.1
   2-Amino-4-hydroxy-6-(erythro-1,2,3-trihydroxypropyl)dihydropteridine triphosphate + 3 H2O → Dihydroneopterin + 2 H+ + 3 Phosphate  (cytosol)
   Genes: NP_bin_15_GM001348

2. Formate-tetrahydrofolate ligase (FTHFLi), EC 6.3.4.3
   ATP + Formate + 5,6,7,8-Tetrahydrofolate → 10-Formyltetrahydrofolate + ADP + Phosphate  (cytosol)
   Genes: NP_bin_15_GM001146

3. Methenyltetrahydrofolate cyclohydrolase (MTHFC), EC 1.5.1.15, 3.5.4.9
   H2O + 5,10-Methenyltetrahydrofolate ⇌ 10-Formyltetrahydrofolate + H+  (cytosol)
   Genes: NP_bin_15_GM001146 or NP_bin_15_GM001813

4. Glycolaldehyde dehydrogenase (GCALDD), EC 1.2.1.21
   Glycolaldehyde + H2O + NAD+ → Glycolate + 2 H+ + NADH  (cytosol)

5. 2-amino-4-hydroxy-6-hydroxymethyldihydropteridine diphosphokinase (HPPK)
   2 Amino 4 hydroxy 6 hydroxymethyl 7 8 dihydropteridine + ATP → 2 Amino 4 hydroxy 6 hydroxymethyl 7 8 dihydropteridine diphosphate + AMP + H+  (cytosol)
   Genes: NP_bin_15_GM001514

6. Dihydropteroate synthase (FOLD3), EC 2.5.1.15
   2 Amino 4 hydroxy 6 hydroxymethyl 7 8 dihydropteridine diphosphate + 4-Aminobenzoate → Dihydropteroate + Diphosphate  (cytosol)
   Genes: NP_bin_15_GM001513

7. Methylenetetrahydrofolate dehydrogenase (NADP) (MTHFD), EC 1.5.1.5
   5,10-Methylenetetrahydrofolate + NADP+ ⇌ 5,10-Methenyltetrahydrofolate + NADPH  (cytosol)
   Genes: NP_bin_15_GM001813

8. Tetrahydrofolate aminomethyltransferase (THFAT), EC 2.1.2.10
   H2O + 5,10-Methenyltetrahydrofolate → 5-Formyltetrahydrofolate + H+  (cytosol)
   Genes: NP_bin_15_GM001839

9. 5 formethyltetrahydrofolate cyclo ligase (FTHFCL), EC 6.3.3.2
   5-Formyltetrahydrofolate + ATP → ADP + 5,10-Methenyltetrahydrofolate + Phosphate  (cytosol)

10. 5 10 methylenetetrahydrofolatereductase  NADPH (MTHFR3), EC 1.5.1.20
   2 H+ + 5,10-Methylenetetrahydrofolate + NADPH → 5-Methyltetrahydrofolate + NADP+  (cytosol)
   Genes: NP_bin_15_GM000294 or NP_bin_15_GM001381

Genes: NP_bin_15_GM001348, NP_bin_15_GM001513, NP_bin_15_GM001146, NP_bin_15_GM001514, NP_bin_15_GM001813, NP_bin_15_GM000294, NP_bin_15_GM001381, NP_bin_15_GM001839